One subsystem of Path2Models BMID000000142119, a genome-scale metabolic model of Leptolyngbya sp. PCC 7376: 65 reactions and 56 genes.
The model assigns no subsystems; reactions are grouped by the KEGG pathway of their KEGG reaction, so a group may be only a fragment of its pathway. Arrows are two-way because the pipeline did not curate directions.

- pyruvate + ATP <=> H(+) + ADP + phosphoenolpyruvate in the intracellular. ATP:pyruvate 2-O-phosphotransferase (EC 2.7.1.40), encoded by Lepto7376_1233 or Lepto7376_2941 or Lepto7376_0918 or Lepto7376_2129 or Lepto7376_2278.
- H(+) + pyruvate + GTP <=> H(+) + GDP(2-) + phosphoenolpyruvate in the intracellular. GTP:pyruvate 2-O-phosphotransferase (EC 2.7.1.40), encoded by Lepto7376_1233 or Lepto7376_2941.
- thioredoxin + GDP(2-) <=> thioredoxin disulfide + H2O + dGDP in the intracellular. 2'-Deoxyguanosine 5'-diphosphate:oxidized-thioredoxin 2'-oxidoreductase (EC 1.17.4.1), encoded by Lepto7376_3433 or Lepto7376_4279.
- dGDP + ADP <=> ATP + dGMP(2-) in the intracellular. ATP:dGMP phosphotransferase (EC 2.7.4.12, 2.7.4.8), encoded by Lepto7376_2285.
- H2O + dGMP(2-) <=> 2'-deoxyguanosine + phosphate in the intracellular. 2'-Deoxyguanosine 5'-monophosphate phosphohydrolase (EC 3.1.3.2, 3.1.3.31, 3.1.3.5, 3.1.3.6, 3.6.1.11), encoded by Lepto7376_3099 or Lepto7376_3613 or Lepto7376_4100.
- H(+) + dGMP(2-) + ADP <=> ATP + 2'-deoxyguanosine in the intracellular. ATP:deoxyguanosine 5'-phosphotransferase (EC 2.7.1.113, 2.7.1.74), encoded by Lepto7376_3099 or Lepto7376_3613 or Lepto7376_4100.
- H2O + dGTP(3-) <=> H(+) + diphosphate(3-) + dGMP(2-) in the intracellular. 2'-Deoxyguanosine 5'-triphosphate diphosphohydrolase (EC 3.5.4.25, 3.6.1.-, 3.6.1.19, 3.6.1.23, 3.6.1.55, 3.6.1.56), encoded by Lepto7376_1508 or Lepto7376_3435.
- H2O + L-glutamine zwitterion + 5-phosphoribosyl diphosphate <=> diphosphate(3-) + 5-phosphonato-D-ribosylaminium(1-) + L-glutamate in the intracellular. 5-phosphoribosylamine:diphosphate phospho-alpha-D-ribosyltransferase (glutamate-amidating) (EC 2.4.2.14), encoded by Lepto7376_2557.
- H2O + 5'-xanthylate(2-) + ATP + L-glutamine zwitterion <=> 2 H(+) + diphosphate(3-) + GMP(3-) + AMP + L-glutamate in the intracellular. Xanthosine-5'-phosphate:L-glutamine amido-ligase (AMP-forming) (EC 6.3.4.1, 6.3.5.2), encoded by Lepto7376_2743.
- H2O + ATP + L-glutamine zwitterion + N(2)-formyl-N(1)-(5-phospho-D-ribosyl)glycinamide(2-) <=> H(+) + 2-(Formamido)-N1-(5-prime-phosphoribosyl)acetamidine + ADP + L-glutamate + phosphate in the intracellular. 5'-Phosphoribosylformylglycinamide:L-glutamine amido-ligase (ADP-forming) (EC 6.3.5.3), encoded by Lepto7376_0862 or Lepto7376_0863 or Lepto7376_1567.
- H(+) + ATP + 2-(Formamido)-N1-(5-prime-phosphoribosyl)acetamidine <=> H(+) + 5-amino-1-(5-phosphonato-D-ribosyl)imidazol-3-ium + ADP + phosphate in the intracellular. 2-(Formamido)-N1-(5-phosphoribosyl)acetamidine cyclo-ligase (ADP-forming) (EC 6.3.3.1), encoded by Lepto7376_0561.
- 2 H(+) + 5-carboxylatoamino-1-(5-O-phosphonato-D-ribosyl)imidazole(3-) + ADP + phosphate <=> ATP + 5-amino-1-(5-phosphonato-D-ribosyl)imidazol-3-ium + bicarbonate in the intracellular. 5-amino-1-(5-phospho-D-ribosyl)imidazole:carbon-dioxide ligase (ADP-forming) (EC 6.3.4.18), encoded by Lepto7376_2208.
- 2 H(+) + diphosphate(3-) + GMP(3-) + AMP <=> NH4(+) + 5'-xanthylate(2-) + ATP in the intracellular. Xanthosine-5'-phosphate:ammonia ligase (AMP-forming) (EC 6.3.4.1, 6.3.5.2), encoded by Lepto7376_2743.
- 2 H(+) + urea + H2O <=> CO(2) + 2 NH4(+) in the intracellular. Urea amidohydrolase (EC 3.5.1.5), encoded by Lepto7376_0258 or Lepto7376_0263 or Lepto7376_0264.
- H(+) + NADH(2-) + 5'-xanthylate(2-) <=> IMP(2-) + H2O + NAD(+) in the intracellular. IMP:NAD+ oxidoreductase (EC 1.1.1.205), encoded by Lepto7376_0940.
- H(+) + IMP(2-) + L-aspartate(1-) + GTP <=> 2 H(+) + GDP(2-) + N(6)-(1,2-dicarboxylatoethyl)-AMP(4-) + phosphate in the intracellular. IMP:L-aspartate ligase (GDP-forming) (EC 6.3.4.4), encoded by Lepto7376_4175.
- AMP + fumarate(2-) <=> N(6)-(1,2-dicarboxylatoethyl)-AMP(4-) in the intracellular. N6-(1,2-dicarboxyethyl)AMP AMP-lyase (fumarate-forming) (EC 4.3.2.2), encoded by Lepto7376_2536.
- H(+) + GMP(3-) + ATP <=> GDP(2-) + ADP in the intracellular. ATP:GMP phosphotransferase (EC 2.7.4.8), encoded by Lepto7376_2285.
- A 3'-phosphopolynucleotide + phosphate <=> GDP(2-) + A 3'-phosphopolynucleotide in the intracellular. polyribonucleotide:phosphate guanylyltransferase (EC 2.7.7.8), encoded by Lepto7376_4484.
- A 3'-phosphopolynucleotide + phosphate <=> A 3'-phosphopolynucleotide + ADP in the intracellular. polyribonucleotide:phosphate adenylyltransferase (EC 2.7.7.8), encoded by Lepto7376_4484.
- ATP + A 3'-phosphopolynucleotide <=> diphosphate(3-) + A 3'-phosphopolynucleotide in the intracellular. ATP:polynucleotide adenylyltransferase (EC 2.7.7.19, 2.7.7.48, 2.7.7.6), encoded by Lepto7376_2216 or Lepto7376_2447 or Lepto7376_2448 or Lepto7376_2449 or Lepto7376_4459.
- A 3'-phosphopolynucleotide + GTP <=> diphosphate(3-) + A 3'-phosphopolynucleotide in the intracellular. GTP:RNA guanylyltransferase (DNA-directed) (EC 2.7.7.48, 2.7.7.6), encoded by Lepto7376_2216 or Lepto7376_2447 or Lepto7376_2448 or Lepto7376_2449 or Lepto7376_4459.
- diphosphate(3-) + DNA <=> dATP + DNA in the intracellular. Deoxyadenosine 5'-triphosphate:DNA deoxynucleotidyltransferase (DNA-directed) (EC 2.7.7.7), encoded by Lepto7376_1771 or Lepto7376_2001 or Lepto7376_2752 or Lepto7376_3302 or Lepto7376_3521 or Lepto7376_3582 or Lepto7376_4399.
- ATP + dADP <=> dATP + ADP in the intracellular. ATP:dADP phosphotransferase (EC 2.7.4.6), encoded by Lepto7376_2941 or Lepto7376_1233.
- pyruvate + dATP <=> H(+) + dADP + phosphoenolpyruvate in the intracellular. dATP:pyruvate 2-O-phosphotransferase (EC 2.7.1.40), encoded by Lepto7376_1233 or Lepto7376_2941.
- thioredoxin + ADP <=> thioredoxin disulfide + H2O + dADP in the intracellular. 2'-Deoxyadenosine 5'-diphosphate:oxidized-thioredoxin 2'-oxidoreductase (EC 1.17.4.1), encoded by Lepto7376_3433 or Lepto7376_4279.
- dADP + ADP <=> ATP + dAMP in the intracellular. ATP:dAMP phosphotransferase (EC 2.7.4.11, 2.7.4.3), encoded by Lepto7376_1474 or Lepto7376_4464.
- H2O + dAMP <=> 2'-deoxyadenosine + phosphate in the intracellular. 2'-Deoxyadenosine 5'-monophosphate phosphohydrolase (EC 3.1.3.5), encoded by Lepto7376_3099 or Lepto7376_3613 or Lepto7376_4100.
- H(+) + dAMP + ADP <=> ATP + 2'-deoxyadenosine in the intracellular. ATP:deoxyadenosine 5'-phosphotransferase (EC 2.7.1.74, 2.7.1.76), encoded by Lepto7376_3099 or Lepto7376_3613 or Lepto7376_4100.
- pyruvate + dGTP(3-) <=> H(+) + dGDP + phosphoenolpyruvate in the intracellular. dGTP:pyruvate 2-O-phosphotransferase (EC 2.7.1.40), encoded by Lepto7376_1233 or Lepto7376_2941.
- H(+) + ATP + dGDP <=> dGTP(3-) + ADP in the intracellular. ATP:dGDP phosphotransferase (EC 2.7.4.6), encoded by Lepto7376_2941 or Lepto7376_1233.
- diphosphate(3-) + DNA <=> dGTP(3-) + DNA in the intracellular. Deoxyguanosine 5'-triphosphate:DNA deoxynucleotidyltransferase (DNA-directed) (EC 2.7.7.7), encoded by Lepto7376_1771 or Lepto7376_2001 or Lepto7376_2752 or Lepto7376_3302 or Lepto7376_3521 or Lepto7376_3582 or Lepto7376_4399.
- adenine + 5-phosphoribosyl diphosphate <=> diphosphate(3-) + AMP in the intracellular. AMP:diphosphate phospho-D-ribosyltransferase (EC 2.4.2.7, 2.4.2.8), encoded by Lepto7376_0415.
- H(+) + ATP + sulfate <=> diphosphate(3-) + adenosine 5'-phosphosulfate in the intracellular. ATP:sulfate adenylyltransferase (EC 2.7.7.4), encoded by Lepto7376_1987.
- P(1),P(4)-bis(5'-adenosyl) tetraphosphate(4-) + sulfate <=> adenosine 5'-phosphosulfate + ATP in the intracellular. APS:ATP adenylyltransferase (EC 2.7.7.53), encoded by Lepto7376_0393.
- H(+) + 3'-phosphoadenosine-5'-phosphosulfate + ADP <=> adenosine 5'-phosphosulfate + ATP in the intracellular. ATP:adenylylsulfate 3'-phosphotransferase (EC 2.7.1.25), encoded by Lepto7376_4223 or Lepto7376_0498.
- H2O + ITP(3-) <=> H(+) + diphosphate(3-) + IMP(2-) in the intracellular. Inosine 5'-triphosphate pyrophosphohydrolase (EC 3.6.1.-, 3.6.1.19, 3.6.1.8), encoded by Lepto7376_1508 or Lepto7376_3435.
- inosine + phosphate <=> IMP(2-) + H2O in the intracellular. Inosine 5'-monophosphate phosphohydrolase (EC 3.1.3.1, 3.1.3.31, 3.1.3.5), encoded by Lepto7376_3099 or Lepto7376_3613 or Lepto7376_4100.
- IMP(2-) + H2O <=> 5-formamido-1-(5-phospho-D-ribosyl)imidazole-4-carboxamide(2-) in the intracellular. IMP 1,2-hydrolase (decyclizing) (EC 2.1.2.3, 3.5.4.10), encoded by Lepto7376_0249.
- 10-formyltetrahydrofolate(2-) + 5-amino-1-(5-phospho-D-ribosyl)imidazole-4-carboxamide(2-) <=> 5-formamido-1-(5-phospho-D-ribosyl)imidazole-4-carboxamide(2-) + (6S)-5,6,7,8-tetrahydrofolate in the intracellular. 10-Formyltetrahydrofolate:5'-phosphoribosyl-5-amino-4-imidazolecarboxamide formyltransferase (EC 2.1.2.3), encoded by Lepto7376_0249 or Lepto7376_1742 or Lepto7376_1976.
- ATP + 5-amino-1-(5-phospho-D-ribosyl)imidazole-4-carboxamide(2-) + formate <=> 5-formamido-1-(5-phospho-D-ribosyl)imidazole-4-carboxamide(2-) + ADP + phosphate in the intracellular. 5-formaminoimidazole-4-carboxamide-1-beta-D-ribofuranosyl 5'-monophosphate synthetase (EC 6.3.4.-), encoded by Lepto7376_0249.
- H(+) + N(2)-formyl-N(1)-(5-phospho-D-ribosyl)glycinamide(2-) + (6S)-5,6,7,8-tetrahydrofolate <=> 10-formyltetrahydrofolate(2-) + N(1)-(5-phospho-D-ribosyl)glycinamide(1-) in the intracellular. 10-Formyltetrahydrofolate:5'-phosphoribosylglycinamide formyltransferase (EC 2.1.2.2), encoded by Lepto7376_1742 or Lepto7376_1976 or Lepto7376_0249.
- H(+) + N(1)-(5-phospho-D-ribosyl)glycinamide(1-) + ADP + phosphate <=> glycine + ATP + 5-phosphonato-D-ribosylaminium(1-) in the intracellular. 5-Phospho-D-ribosylamine:glycine ligase (ADP-forming) (EC 6.3.4.13), encoded by Lepto7376_4420.
- H2O + GTP <=> H(+) + diphosphate(3-) + GMP(3-) in the intracellular. GTP diphosphohydrolase (diphosphate-forming) (EC 3.5.4.25, 3.6.1.19, 3.6.1.55, 3.6.1.8, 3.6.1.9), encoded by Lepto7376_1508 or Lepto7376_3435.
- guanosine + phosphate <=> GMP(3-) + H2O in the intracellular. Guanosine 5'-monophosphate phosphohydrolase (EC 3.1.3.1, 3.1.3.2, 3.1.3.25, 3.1.3.31, 3.1.3.5, 3.1.3.6, 3.6.1.11), encoded by Lepto7376_3099 or Lepto7376_3613 or Lepto7376_4100.
- guanine + 5-phosphoribosyl diphosphate <=> diphosphate(3-) + GMP(3-) in the intracellular. GMP:diphosphate 5-phospho-alpha-D-ribosyltransferase (EC 2.4.2.22, 2.4.2.7, 2.4.2.8), encoded by Lepto7376_0415.
- H(+) + diphosphate(3-) + 5'-xanthylate(2-) <=> XTP(3-) + H2O in the intracellular. XTP pyrophosphohydrolase (EC 3.6.1.-, 3.6.1.19), encoded by Lepto7376_1508 or Lepto7376_3435.
- dITP + H2O <=> H(+) + diphosphate(3-) + dIMP in the intracellular. 2'-Deoxyinosine-5'-triphosphate pyrophosphohydrolase (EC 3.6.1.-, 3.6.1.19), encoded by Lepto7376_1508 or Lepto7376_3435.
- 5-phosphoribosyl diphosphate + 5-amino-4-imidazolecarboxyamide <=> diphosphate(3-) + 5-amino-1-(5-phospho-D-ribosyl)imidazole-4-carboxamide(2-) in the intracellular. 1-(5'-Phosphoribosyl)-5-amino-4-imidazolecarboxamide:pyrophosphate phosphoribosyltransferase (EC 2.4.2.7), encoded by Lepto7376_0415.
- (2S)-2-[5-amino-1-(5-O-phosphonato-beta-D-ribosyl)imidazole-4-carboxamido]succinate <=> 5-amino-1-(5-phospho-D-ribosyl)imidazole-4-carboxamide(2-) + fumarate(2-) in the intracellular. 1-(5'-Phosphoribosyl)-5-amino-4-(N-succinocarboxamide)-imidazole AMP-lyase (EC 4.3.2.2), encoded by Lepto7376_2536.
- H(+) + GTP + ADP <=> ATP + GDP(2-) in the intracellular. ATP:GDP phosphotransferase (EC 2.7.4.6, 2.7.4.8), encoded by Lepto7376_2941 or Lepto7376_1233.
- H2O + 5'-xanthylate(2-) <=> xanthosine + phosphate in the intracellular. Xanthosine 5'-phosphate phosphohydrolase (EC 3.1.3.5), encoded by Lepto7376_3099 or Lepto7376_3613 or Lepto7376_4100.
- H(+) + AMP + 5-phosphoribosyl diphosphate <=> ATP + D-ribose 5-phosphate in the intracellular. ATP:D-ribose-5-phosphate diphosphotransferase (EC 2.7.6.1), encoded by Lepto7376_0026.
- H2O + ADP-D-ribose <=> 2 H(+) + AMP + D-ribose 5-phosphate in the intracellular. ADP-ribose ribophosphohydrolase (EC 3.6.1.-, 3.6.1.13, 3.6.1.21, 3.6.1.53), encoded by Lepto7376_0471.
- H(+) + (2S)-2-[5-amino-1-(5-O-phosphonato-beta-D-ribosyl)imidazole-4-carboxamido]succinate + ADP + phosphate <=> ATP + L-aspartate(1-) + 5-amino-1-(5-phosphonato-D-ribosyl)imidazole-4-carboxylate in the intracellular. 1-(5-Phosphoribosyl)-5-amino-4-carboxyimidazole:L-aspartate ligase (ADP-forming) (EC 6.3.2.6), encoded by Lepto7376_3075.
- 5-amino-1-(5-phosphonato-D-ribosyl)imidazole-4-carboxylate <=> 5-carboxylatoamino-1-(5-O-phosphonato-D-ribosyl)imidazole(3-) in the intracellular. 5-carboxyamino-1-(5-phospho-D-ribosyl)imidazole carboxymutase (EC 5.4.99.18), encoded by Lepto7376_1395.
- ATP + ADP <=> ATP + ADP in the intracellular. ATP:ADP phosphatransferase (EC 2.4.2.12, 2.7.4.6, 3.6.4.10), encoded by Lepto7376_2941 or Lepto7376_1233.
- AMP + ATP <=> 2 ADP in the intracellular. ATP:AMP phosphotransferase (EC 2.7.4.3), encoded by Lepto7376_1474 or Lepto7376_4464.
- H(+) + ATP + IDP <=> ITP(3-) + ADP in the intracellular. ATP:IDP phosphotransferase (EC 2.7.4.6), encoded by Lepto7376_2941.
- 2 H(+) + guanosine 3',5'-bis(diphosphate) + phosphate <=> H(+) + guanosine 3'-diphosphate 5'-triphosphate + H2O in the intracellular. guanosine 3'-diphosphate 5'-triphosphate 5'-phosphohydrolase (EC 3.6.1.11, 3.6.1.40), encoded by Lepto7376_4427.
- H(+) + AMP + guanosine 3'-diphosphate 5'-triphosphate <=> ATP + GTP in the intracellular. ATP:GTP 3'-diphosphotransferase (EC 2.7.6.5), encoded by Lepto7376_1965.
- dIDP + ATP <=> dITP + ADP in the intracellular. ATP:dIDP phosphotransferase (EC 2.7.4.6), encoded by Lepto7376_2941.
- H(+) + ATP + ADP <=> P(1),P(4)-bis(5'-adenosyl) tetraphosphate(4-) + phosphate in the intracellular. ADP:ATP adenylyltransferase (EC 2.7.7.53), encoded by Lepto7376_0393.
- H(+) + AMP + ADP <=> adenosine + ATP in the intracellular. ATP:adenosine 5'-phosphotransferase (EC 2.7.1.20, 2.7.1.74), encoded by Lepto7376_3099 or Lepto7376_3613 or Lepto7376_4100.
- adenosine + phosphate <=> AMP + H2O in the intracellular. Adenosine 5'-monophosphate phosphohydrolase (EC 3.1.3.1, 3.1.3.2, 3.1.3.31, 3.1.3.5, 3.1.3.6, 3.6.1.11, 3.6.1.5, 3.6.1.9), encoded by Lepto7376_3099 or Lepto7376_3613 or Lepto7376_4100.

Genes: Lepto7376_1233, Lepto7376_2941, Lepto7376_0918, Lepto7376_2129, Lepto7376_2278, Lepto7376_0026, Lepto7376_3433, Lepto7376_4279, Lepto7376_2557, Lepto7376_4420, Lepto7376_1742, Lepto7376_1976, Lepto7376_0249, Lepto7376_0561, Lepto7376_2536, Lepto7376_3075, Lepto7376_4484, Lepto7376_2216, Lepto7376_2447, Lepto7376_2448, Lepto7376_2449, Lepto7376_4459, Lepto7376_1771, Lepto7376_2001, Lepto7376_2752, Lepto7376_3302, Lepto7376_3521, Lepto7376_3582, Lepto7376_4399, Lepto7376_1474, Lepto7376_4464, Lepto7376_4175, Lepto7376_3099, Lepto7376_3613, Lepto7376_4100, Lepto7376_0415, Lepto7376_0940, Lepto7376_2743, Lepto7376_2285, Lepto7376_0258, Lepto7376_0263, Lepto7376_0264, Lepto7376_0393, Lepto7376_4427, Lepto7376_1965, Lepto7376_1987, Lepto7376_4223, Lepto7376_0498, Lepto7376_0862, Lepto7376_0863, Lepto7376_1567, Lepto7376_1508, Lepto7376_3435, Lepto7376_0471, Lepto7376_2208, Lepto7376_1395

Subsystem: Purine metabolism